De Novo Triacylglycerol Biosynthesis TG(22:0/20:5(5Z,8Z,11Z,14Z,17Z)/22:2(13Z,16Z)) (SMP0020019, PW020894)

Organism: Homo sapiens
Category: Metabolic

Description
A triglyceride (TG, triacylglycerol, TAG, or triacylglyceride) is an ester derived from glycerol and three fatty acids. Triglycerides are the main constituents of body fat in humans and other animals, as well as vegetable fat. They are also present in the blood to enable the bidirectional transference of adipose fat and blood glucose from the liver, and are a major component of human skin oils. (Wikipedia) De novo biosynthesis of triglycerides is also known as the phosphatidic acid pathway, and it is mainly associated with the liver and adipose tissue. All membrane-localized enzymes are coloured dark green in the image. First, dihydroxyacetone phosphate (or glycerone phosphate) from glycolysis is used by the cytosolic enzyme glycerol-3-phosphate dehydrogenase [NAD(+)] to synthesize sn-glycerol 3-phosphate. Second, the mitochondrial outer membrane enzyme glycerol-3-phosphate acyltransferase esterifies an acyl-group to the sn-1 position of sn-glycerol 3-phosphate to form 1-acyl-sn-glycerol 3-phosphate (lysophosphatidic acid or LPA). The next three steps are localized to the endoplasmic reticulum membrane. The enzyme 1-acyl-sn-glycerol-3-phosphate acyltransferase converts LPA into phosphatidic acid (1,2-diacyl-sn-glycerol 3-phosphate) by esterifying an acyl-group to the sn-2 position of the glycerol backbone. Next, magnesium-dependent phosphatidate phosphatase catalyzes the conversion of phosphatidic acid into diacylglycerol. Last, the enzyme diacylglycerol O-acyltransferase synthesizes triacylglycerol from diacylglycerol and a fatty acyl-CoA.

Proteins
Glycerol-3-phosphate acyltransferase 1, mitochondrial (GPAM, Q9HCL2); Glycerol-3-phosphate dehydrogenase [NAD(+)], cytoplasmic (GPD1, P21695); 1-acyl-sn-glycerol-3-phosphate acyltransferase alpha (AGPAT1, Q99943); Diacylglycerol O-acyltransferase 1 (DGAT1, O75907); Phosphatidate phosphatase LPIN1 (LPIN1, Q14693)

Metabolites
Coenzyme A; DG(22:0/20:5(5Z,8Z,11Z,14Z,17Z)/0:0); Dihydroxyacetone phosphate; Docosadienoyl-CoA; Docosanoyl-CoA; Eicosapentaenoyl-CoA; Glycerol 3-phosphate; Hydrogen Ion; LPA(22:0/0:0); NAD; NADH; PA(22:0/20:5(5Z,8Z,11Z,14Z,17Z)); Phosphate; TG(22:0/20:5(5Z,8Z,11Z,14Z,17Z)/22:2(13Z,16Z)); Water

Steps
1. NADH + Dihydroxyacetone phosphate + Hydrogen Ion => NAD + Glycerol 3-phosphate; catalyst: Glycerol-3-phosphate dehydrogenase [NAD(+)], cytoplasmic (GPD1)
2. Docosanoyl-CoA + Glycerol 3-phosphate => Coenzyme A + LPA(22:0/0:0); catalyst: Glycerol-3-phosphate acyltransferase 1, mitochondrial (GPAM)
3. Eicosapentaenoyl-CoA + LPA(22:0/0:0) => Coenzyme A + PA(22:0/20:5(5Z,8Z,11Z,14Z,17Z)); catalyst: 1-acyl-sn-glycerol-3-phosphate acyltransferase alpha (AGPAT1)
4. Water + PA(22:0/20:5(5Z,8Z,11Z,14Z,17Z)) => Phosphate + DG(22:0/20:5(5Z,8Z,11Z,14Z,17Z)/0:0); catalyst: Phosphatidate phosphatase LPIN1 (LPIN1)
5. Docosadienoyl-CoA + DG(22:0/20:5(5Z,8Z,11Z,14Z,17Z)/0:0) => Coenzyme A + TG(22:0/20:5(5Z,8Z,11Z,14Z,17Z)/22:2(13Z,16Z)); catalyst: Diacylglycerol O-acyltransferase 1 (DGAT1)

Linked pathways
Glycolysis via Dihydroxyacetone phosphate

References
PMID 18238778, PMID 21873652, PMID 16214399, PMID 8944226, PMID 24549054, PMID 7772607, PMID 14702039, PMID 17974005